AGORA2 Escherichia coli 4 0522: Propanoate metabolism
Organism: Escherichia coli 4 0522
16 reactions and 30 genes.

1. 2-Hydroxybutyrate:NAD+ Oxidoreductase (2HBO), EC 1.1.1.27
   2-Hydroxybutyrate + NAD+ ⇌ 2-Oxobutanoate + H+ + NADH  (cytosol)
   Genes: EC40522_RS00510

2. 2-Oxobutanoate formate lyase (OBTFL), EC 2.3.1.54
   2-Oxobutanoate + CoA → Formate + Propanoyl-CoA  (cytosol)
   Genes: (EC40522_RS09120 or EC40522_RS02350 or EC40522_RS16005 or EC40522_RS16400) or EC40522_RS09120

3. 2-Methylcitrate Synthase (MCITS), EC 2.3.3.5
   H2O + Oxaloacetate + Propanoyl-CoA → 2-methylcitrate(3-) + CoA + H+  (cytosol)
   Genes: (WP_001285912.1 or EC40522_RS23420) or EC40522_RS02665

4. 2-methylcitrate dehydratase (MCITD), EC 4.2.1.79
   2-methylcitrate(3-) → (Z)-but-2-ene-1,2,3-tricarboxylate + H2O  (cytosol)
   Genes: EC40522_RS23425 or WP_001275861.1

5. 2-methylisocitrate dehydratase (MICITD), EC 4.2.1.99
   (Z)-but-2-ene-1,2,3-tricarboxylate + H2O → (2S,3R)-3-hydroxybutane-1,2,3-tricarboxylate  (cytosol)

6. methylisocitrate lyase (MCITL2), EC 4.1.3.30
   (2S,3R)-3-hydroxybutane-1,2,3-tricarboxylate ⇌ Pyruvate + Succinate  (cytosol)
   Genes: EC40522_RS23415 or WP_000052197.1

7. Malonyl CoA pyruvate carboxytransferase (MALCOAPYRCT)
   Malonyl-CoA + Pyruvate ⇌ Acetyl-CoA + Oxaloacetate  (cytosol)
   Genes: EC40522_RS20940

8. S 2 Methyl 3 oxopropanoyl CoA pyruvate carboxyltransferase (PYRCT)
   (S)-methylmalonyl-CoA(5-) + Pyruvate ⇌ Oxaloacetate + Propanoyl-CoA  (cytosol)
   Genes: EC40522_RS20940

9. Phosphate acetyltransferase (PTA2), EC 2.3.1.8
   phosphate + Propanoyl-CoA → CoA + Propanoyl phosphate  (cytosol)
   Genes: EC40522_RS18640 or WP_000086739.1

10. Propionate kinase (PPAKr), EC 2.7.2.1
   ADP + Propanoyl phosphate ⇌ ATP + Propionate  (cytosol)
   Genes: (EC40522_RS18645 or EC40522_RS09125 or WP_000095707.1) or (WP_001297162.1 or EC40522_RS09125) or (WP_001297162.1 or EC40522_RS09125)

11. Acetate Coenzyme A Ligase (ADP-Forming) (ACCOAL), EC 6.2.1.13
   ATP + CoA + Propionate → ADP + phosphate + Propanoyl-CoA  (cytosol)
   Genes: EC40522_RS23430 and (WP_000078239.1 or EC40522_RS04120)

12. Acetyl Coenzyme A Synthase (Propionate) (ACS2), EC 6.2.1.17
   ATP + CoA + Propionate → AMP + Propanoyl-CoA + Diphosphate  (cytosol)
   Genes: EC40522_RS23430

13. 3-Hydroxypropionate Dehydrogenase (3HPPD), EC 1.1.1.59
   3-hydroxypropionate + NAD+ ⇌ H+ + 3-oxopropanoate + NADH  (cytosol)
   Genes: EC40522_RS07590

14. 3-Oxopropanoate:NADP+ oxidoreductase (decarboxylating, CoA-acetylating) (MMSAD5)
   CoA + 3-oxopropanoate + NADP+ ⇌ H+ + Malonyl-CoA + NADPH  (cytosol)
   Genes: EC40522_RS11360 or WP_001289165.1 or WP_000799956.1

15. Acetoacetyl Coenzyme A:Acetate Coa-Transferase (AACOAT), EC 6.2.1.16
   Acetoacetate + ATP + CoA → Acetoacetyl-CoA + AMP + Diphosphate  (cytosol)
   Genes: unknown gene and (EC40522_RS0229310 or WP_032178801.1)

16. Methylmalonyl-CoA mutase (MMM2r), EC 5.4.99.2
   Succinyl-CoA ⇌ (R)-methylmalonyl-CoA(5-)  (cytosol)
   Genes: EC40522_RS05235 or WP_000073248.1